One subsystem of Lactobacillus saerimneri DSM 16049 (Tjmoutinho/Lactobacillus), a genome-scale metabolic model of Ligilactobacillus saerimneri DSM 16049: 3 reactions and 1 gene.
The model file names no subsystems; reactions are grouped by the subsystem or pathway that their identifiers have in BiGG, VMH, KEGG or MetaCyc, so a group may be only a fragment of its pathway.

1. L-Isoleucine:2-oxoglutarate aminotransferase, EC 2.6.1.42
   2-Oxoglutarate + L-Isoleucine <-> L-Glutamate + 3MOP  (cytosol)
   Genes: 1122153_._5_._peg_._535

2. L-Valine:2-oxoglutarate aminotransferase, EC 2.6.1.42, 2.6.1.6
   2-Oxoglutarate + L-Valine <-> L-Glutamate + 3-Methyl-2-oxobutanoate  (cytosol)
   Genes: 1122153_._5_._peg_._535

3. L-Leucine:2-oxoglutarate aminotransferase, EC 2.6.1.42, 2.6.1.6, 2.6.1.67
   2-Oxoglutarate + L-Leucine <-> L-Glutamate + 4MOP  (cytosol)
   Genes: 1122153_._5_._peg_._535

Subsystem: Valine, leucine and isoleucine degradation